AGORA2 Enterococcus faecalis B4267: Glycerophospholipid metabolism
Organism: Enterococcus faecalis B4267
155 reactions and 21 genes.

- 14-methyl-hexa-decanoyl-ACP + CoA <-> acyl carrier protein + fa12coa,Anteiso-C17:0 CoA Anteisoheptadecanoyl-CoA in the cytosol. 14-methyl-hexa-decanoyl-ACP[acyl-carrier-protein] transferase (EC 2.3.1.180), encoded by SQE_RS16920.
- 2-methylbutanoyl-CoA(4-) + acyl carrier protein <-> 2-methylbutanoyl-ACP,2-methylbutyryl-ACP + CoA in the cytosol. 2-methylbutanoyl-CoA[acyl-carrier-protein] transferase (EC 2.3.1.180), encoded by SQE_RS16920.
- 12-methyl-tetra-decanoyl-ACP + CoA <-> acyl carrier protein + fa4coa,Anteiso-C15:0 CoA Anteisopentadecanoyl-CoA in the cytosol. 12-methyl-tetra-decanoyl-ACP[acyl-carrier-protein] transferase (EC 2.3.1.180), encoded by SQE_RS16920.
- acyl carrier protein + isobutyryl-CoA(4-) <-> 2-methylpropionyl-ACP,isobutyryl-ACP + CoA in the cytosol. 2-methylpropionyl-CoA[acyl-carrier-protein] transferase (EC 2.3.1.180), encoded by SQE_RS16920.
- 14-methyl-pentadecanoyl-ACP + CoA <-> acyl carrier protein + fa6coa,Iso-C16:0 CoA Isohexadecanoyl-CoA in the cytosol. 14-methyl-pentadecanoyl-ACP[acyl-carrier-protein] transferase (EC 2.3.1.180), encoded by SQE_RS16920.
- 15-methyl-hexa-decanoyl-ACP + CoA <-> acyl carrier protein + fa11coa, Iso-C17:0 CoA Isoheptadecanoyl-CoA in the cytosol. 15-methyl-hexa-decanoyl-ACP[acyl-carrier-protein] transferase (EC 2.3.1.180), encoded by SQE_RS16920.
- 13-methyl-tetra-decanoyl-ACP + CoA <-> acyl carrier protein + fa3coa,Iso-C15:0 CoA Isopentadecanoyl-CoA in the cytosol. 13-methyl-tetra-decanoyl-ACP[acyl-carrier-protein] transferase (EC 2.3.1.180), encoded by SQE_RS16920.
- 12-methyl-tridecanoyl-ACP + CoA <-> acyl carrier protein + fa1coa,Iso-C14:0 CoA Isotetradecanoyl-CoA in the cytosol. 12-methyl-tridecanoyl-ACP[acyl-carrier-protein] transferase (EC 2.3.1.180), encoded by SQE_RS16920.
- acyl carrier protein + Isovaleryl-CoA <-> 3-methylbutanoyl-ACP,isovaleryl-ACP + CoA in the cytosol. 3-methylbutanoyl-CoA[acyl-carrier-protein] transferase (EC 2.3.1.180), encoded by SQE_RS16920.
- CoA + Palmitoyl-ACP (n-C16:0ACP) <-> acyl carrier protein + Palmitoyl-CoA (n-C16:0CoA) in the cytosol. hexadecanoyl-ACP[acyl-carrier-protein] transferase (EC 2.3.1.180), encoded by SQE_RS16920.
- CoA + Octadecanoyl-ACP (n-C18:0ACP) <-> acyl carrier protein + Stearoyl-CoA (n-C18:0CoA) in the cytosol. stearyl-ACP[acyl-carrier-protein] transferase (EC 2.3.1.180), encoded by SQE_RS16920.
- CoA + Myristoyl-ACP (n-C14:0ACP) <-> acyl carrier protein + Tetradecanoyl-CoA (n-C14:0CoA) in the cytosol. tetradecanoyl-ACP[acyl-carrier-protein] transferase (EC 2.3.1.180), encoded by SQE_RS16920.
- 1-tetradecanoyl-sn-glycerol 3-phosphate + Tetradecanoyl-CoA (n-C14:0CoA) -> CoA + 1,2-ditetradecanoyl-sn-glycerol 3-phosphate in the cytosol. myristoyl-1-acylglycerol-3-phosphate O-acyltransferase (EC 2.3.1.51), encoded by SQE_RS16025.
- CTP + H+ + 1,2-ditetradecanoyl-sn-glycerol 3-phosphate -> CDP-1,2-ditetradecanoylglycerol + Diphosphate in the cytosol. CDP-diacylglycerol synthetase (n-C14:0) (EC 2.7.7.41), encoded by SQE_RS15275.
- CDP-1,2-ditetradecanoylglycerol + Glycerol 3-phosphate -> CMP + H+ + Phosphatidylglycerophosphate (ditetradecanoyl, n-C14:0) in the cytosol. Phosphatidylglycerol synthase (n-C14:0) (EC 2.7.8.5), encoded by SQE_RS18615.
- 1-octadecanoyl-sn-glycerol 3-phosphate + Stearoyl-CoA (n-C18:0CoA) -> CoA + 1,2-dioctadecanoyl-sn-glycerol 3-phosphate in the cytosol. stearoyl-1-acylglycerol-3-phosphate O-acyltransferase (EC 2.3.1.51), encoded by SQE_RS16025.
- CTP + H+ + 1,2-dioctadecanoyl-sn-glycerol 3-phosphate -> CDP-1,2-dioctadecanoylglycerol + Diphosphate in the cytosol. CDP-diacylglycerol synthetase (n-C18:0) (EC 2.7.7.41), encoded by SQE_RS15275.
- CDP-1,2-dioctadecanoylglycerol + Glycerol 3-phosphate -> CMP + H+ + Phosphatidylglycerophosphate (dioctadecanoyl, n-C18:0) in the cytosol. Phosphatidylglycerol synthase (n-C18:0) (EC 2.7.8.5), encoded by SQE_RS18615.
- H2O + Phosphatidylglycerophosphate (dioctadecanoyl, n-C18:0) -> Phosphatidylglycerol (dioctadecanoyl, n-C18:0) + phosphate in the cytosol. phosphatidylglycerol phosphate phosphatase (n-C18:0) (EC 3.1.3.27), no gene assigned.
- 2 Phosphatidylglycerol (dioctadecanoyl, n-C18:0) <-> cardiolipin (tetraoctadecanoyl, n-C18:0) + Glycerol in the cytosol. stearoyl-cardiolipin synthase (EC 2.7.8.-), encoded by SQE_RS11300 or SQE_RS06545.
- 2 Phosphatidylglycerol (ditetradecanoyl, n-C14:0) <-> cardiolipin (tetratetradecanoyl, n-C14:0) + Glycerol in the cytosol. myristoyl-cardiolipin synthase (EC 2.7.8.-), encoded by SQE_RS11300 or SQE_RS06545.
- 2 Phosphatidylglycerol (dihexadecanoyl, n-C16:0) <-> cardiolipin (tetrahexadecanoyl, n-C16:0) + Glycerol in the cytosol. palmitoyl-cardiolipin synthase (EC 2.7.8.-), encoded by SQE_RS06545 or SQE_RS11300.
- 2 Phosphatidylglycerol (12-methyl-tetradecanoyl, anteiso-C15) <-> cardiolipin (12-methyl-tetradecanoyl, anteiso-C15) + Glycerol in the cytosol. anteisopentadecanoyl-cardiolipin synthase (EC 2.7.8.-), encoded by SQE_RS06545 or SQE_RS11300.
- 2 Phosphatidylglycerol (14-methyl-hexadecanoyl, anteiso-C17) <-> cardiolipin (14-methyl-hexadecanoyl, anteiso-C17) + Glycerol in the cytosol. anteisoheptadecanoyl-cardiolipin synthase (EC 2.7.8.-), encoded by SQE_RS06545 or SQE_RS11300.
- 2 Phosphatidylglycerol (12-methyltridecanoyl, iso-C14) <-> cardiolipin (12-methyl-tridecanoyl, iso-C14) + Glycerol in the cytosol. isotetradecanoyl-cardiolipin synthase (EC 2.7.8.-), encoded by SQE_RS11300 or SQE_RS06545.
- 2 Phosphatidylglycerol (13-methyltetradecanoyl, iso-C15) <-> cardiolipin (13-methyl-tetradecanoyl, iso-C15) + Glycerol in the cytosol. isopentadecanoyl-cardiolipin synthase (EC 2.7.8.-), encoded by SQE_RS11300 or SQE_RS06545.
- 2 Phosphatidylglycerol (14-methylpentadecanoyl, iso-C16) <-> cardiolipin (14-methyl-pentadecanoyl, iso-C16) + Glycerol in the cytosol. isohexadecanoyl-cardiolipin synthase (EC 2.7.8.-), encoded by SQE_RS06545 or SQE_RS11300.
- 2 Phosphatidylglycerol (15-methyl-hexadecanoyl, iso-C17) <-> cardiolipin (15-methyl-hexadecanoyl, iso-C17) + Glycerol in the cytosol. isoheptadecanoyl-cardiolipin synthase (EC 2.7.8.-), encoded by SQE_RS11300 or SQE_RS06545.
- Glycerol + NAD+ -> glycerone + H+ + NADH in the cytosol. Glycerol dehydrogenase (EC 1.1.1.6), encoded by SQE_RS10105 or SQE_RS18590 or SQE_RS07780.
- ATP + Glycerol -> ADP + Glycerol 3-phosphate + H+ in the cytosol. Glycerol Kinase (EC 2.7.1.30), encoded by SQE_RS12805.
- Dodecanoyl-ACP (n-C12:0ACP) + Glycerol 3-phosphate -> 1-acyl-sn-glycerol 3-phosphate(2-) + acyl carrier protein in the cytosol. glycerol-3-phosphate acyltransferase (C12:0) (EC 2.3.1.15), encoded by SQE_RS18455 and SQE_RS11455.
- 1-acyl-sn-glycerol 3-phosphate(2-) + Dodecanoyl-ACP (n-C12:0ACP) -> acyl carrier protein + 1,2-didodecanoyl-sn-glycerol 3-phosphate in the cytosol. 1-tetradecanoyl-sn-glycerol 3-phosphate O-acyltransferase (n-C12:0) (EC 2.3.1.51), encoded by SQE_RS16025.
- CTP + H+ + 1,2-didodecanoyl-sn-glycerol 3-phosphate -> CDP-1,2-didodecanoylglycerol + Diphosphate in the cytosol. CDP-diacylglycerol synthetase (n-C12:0) (EC 2.7.7.41), encoded by SQE_RS15275.
- CDP-1,2-didodecanoylglycerol + Glycerol 3-phosphate -> CMP + H+ + Phosphatidylglycerophosphate (didodecanoyl, n-C12:0) in the cytosol. Phosphatidylglycerol synthase (n-C12:0) (EC 2.7.8.5), encoded by SQE_RS18615.
- 1-acyl-sn-glycerol 3-phosphate(2-) + H2O -> laurate + Glycerol 3-phosphate + H+ in the cytosol. Lysophospholipase L1 (2-acylglycerophosphotidate, n-C12:0) (EC 3.1.1.5), encoded by SQE_RS04700.
- Glycerol 3-phosphate + Myristoyl-ACP (n-C14:0ACP) -> 1-tetradecanoyl-sn-glycerol 3-phosphate + acyl carrier protein in the cytosol. glycerol-3-phosphate acyltransferase (C14:0) (EC 2.3.1.15), encoded by SQE_RS18455 and SQE_RS11455.
- 1-tetradecanoyl-sn-glycerol 3-phosphate + Myristoyl-ACP (n-C14:0ACP) -> acyl carrier protein + 1,2-ditetradecanoyl-sn-glycerol 3-phosphate in the cytosol. 1-tetradecanoyl-sn-glycerol 3-phosphate O-acyltransferase (n-C14:0) (EC 2.3.1.51), encoded by SQE_RS16025.
- 1-tetradecanoyl-sn-glycerol 3-phosphate + H2O -> Glycerol 3-phosphate + H+ + tetradecanoate (n-C14:0) in the cytosol. Lysophospholipase L1 (2-acylglycerophosphotidate, n-C14:0) (EC 3.1.1.5), encoded by SQE_RS04700.
- Glycerol 3-phosphate + cis-tetradec-7-enoyl-[acyl-carrier protein] (n-C14:1) -> 1-tetradec-7-enoyl-sn-glycerol 3-phosphate + acyl carrier protein in the cytosol. glycerol-3-phosphate acyltransferase (C14:1) (EC 2.3.1.15), encoded by SQE_RS11455 and SQE_RS18455.
- 1-tetradec-7-enoyl-sn-glycerol 3-phosphate + cis-tetradec-7-enoyl-[acyl-carrier protein] (n-C14:1) -> acyl carrier protein + 1,2-ditetradec-7-enoyl-sn-glycerol 3-phosphate in the cytosol. 1-tetradec-7-enoyl-sn-glycerol 3-phosphate O-acyltransferase (n-C14:1) (EC 2.3.1.51), encoded by SQE_RS16025.
- CTP + H+ + 1,2-ditetradec-7-enoyl-sn-glycerol 3-phosphate -> CDP-1,2-ditetradec-7-enoylglycerol + Diphosphate in the cytosol. CDP-diacylglycerol synthetase (n-C14:1) (EC 2.7.7.41), encoded by SQE_RS15275.
- CDP-1,2-ditetradec-7-enoylglycerol + Glycerol 3-phosphate -> CMP + H+ + Phosphatidylglycerophosphate (ditetradec-7-enoyl, n-C14:1) in the cytosol. Phosphatidylglycerol synthase (n-C14:1) (EC 2.7.8.5), encoded by SQE_RS18615.
- 1-tetradec-7-enoyl-sn-glycerol 3-phosphate + H2O -> Glycerol 3-phosphate + H+ + tetradecenoate (n-C14:1) in the cytosol. Lysophospholipase L1 (2-acylglycerophosphotidate, n-C14:1) (EC 3.1.1.5), encoded by SQE_RS04700.
- Glycerol 3-phosphate + Palmitoyl-ACP (n-C16:0ACP) -> 1-hexadecanoyl-sn-glycerol 3-phosphate + acyl carrier protein in the cytosol. glycerol-3-phosphate acyltransferase (C16:0) (EC 2.3.1.15), encoded by SQE_RS11455 and SQE_RS18455.
- 1-hexadecanoyl-sn-glycerol 3-phosphate + Palmitoyl-CoA (n-C16:0CoA) -> CoA + 1,2-dihexadecanoyl-sn-glycerol 3-phosphate in the cytosol. palmitoyl-1-acylglycerol-3-phosphate O-acyltransferase (EC 2.3.1.51), encoded by SQE_RS16025.
- CTP + H+ + 1,2-dihexadecanoyl-sn-glycerol 3-phosphate -> CDP-1,2-dihexadecanoylglycerol + Diphosphate in the cytosol. CDP-diacylglycerol synthetase (n-C16:0) (EC 2.7.7.41), encoded by SQE_RS15275.
- CDP-1,2-dihexadecanoylglycerol + Glycerol 3-phosphate -> CMP + H+ + Phosphatidylglycerophosphate (dihexadecanoyl, n-C16:0) in the cytosol. Phosphatidylglycerol synthase (n-C16:0) (EC 2.7.8.5), encoded by SQE_RS18615.
- 1-hexadecanoyl-sn-glycerol 3-phosphate + Palmitoyl-ACP (n-C16:0ACP) -> acyl carrier protein + 1,2-dihexadecanoyl-sn-glycerol 3-phosphate in the cytosol. 1-hexadecanoyl-sn-glycerol 3-phosphate O-acyltransferase (n-C16:0) (EC 2.3.1.51), encoded by SQE_RS16025.
- 1-hexadecanoyl-sn-glycerol 3-phosphate + H2O -> Glycerol 3-phosphate + H+ + Hexadecanoate (n-C16:0) in the cytosol. Lysophospholipase L1 (2-acylglycerophosphotidate, n-C16:0) (EC 3.1.1.5), encoded by SQE_RS04700.
- Glycerol 3-phosphate + cis-hexadec-9-enoyl-[acyl-carrier protein] (n-C16:1) -> 1-hexadec-9-enoyl-sn-glycerol 3-phosphate + acyl carrier protein in the cytosol. glycerol-3-phosphate acyltransferase (C16:1) (EC 2.3.1.15), encoded by SQE_RS18455 and SQE_RS11455.
- 1-hexadec-9-enoyl-sn-glycerol 3-phosphate + cis-hexadec-9-enoyl-[acyl-carrier protein] (n-C16:1) -> acyl carrier protein + 1,2-dihexadec-9-enoyl-sn-glycerol 3-phosphate in the cytosol. 1-hexadec-7-enoyl-sn-glycerol 3-phosphate O-acyltransferase (n-C16:1) (EC 2.3.1.51), encoded by SQE_RS16025.
- CTP + H+ + 1,2-dihexadec-9-enoyl-sn-glycerol 3-phosphate -> CDP-1,2-dihexadec-9-enoylglycerol + Diphosphate in the cytosol. CDP-diacylglycerol synthetase (n-C16:1) (EC 2.7.7.41), encoded by SQE_RS15275.
- CDP-1,2-dihexadec-9-enoylglycerol + Glycerol 3-phosphate -> CMP + H+ + Phosphatidylglycerophosphate (dihexadec-9-enoyl, n-C16:1) in the cytosol. Phosphatidylglycerol synthase (n-C16:1) (EC 2.7.8.5), encoded by SQE_RS18615.
- 1-hexadec-9-enoyl-sn-glycerol 3-phosphate + H2O -> Glycerol 3-phosphate + H+ + Hexadecenoate (n-C16:1) in the cytosol. Lysophospholipase L1 (2-acylglycerophosphotidate, n-C16:1) (EC 3.1.1.5), encoded by SQE_RS04700.
- Glycerol 3-phosphate + Octadecanoyl-ACP (n-C18:0ACP) -> 1-octadecanoyl-sn-glycerol 3-phosphate + acyl carrier protein in the cytosol. glycerol-3-phosphate acyltransferase (C18:0) (EC 2.3.1.15), encoded by SQE_RS18455 and SQE_RS11455.
- 1-octadecanoyl-sn-glycerol 3-phosphate + Octadecanoyl-ACP (n-C18:0ACP) -> acyl carrier protein + 1,2-dioctadecanoyl-sn-glycerol 3-phosphate in the cytosol. 1-octadecanoyl-sn-glycerol 3-phosphate O-acyltransferase (n-C18:0) (EC 2.3.1.51), encoded by SQE_RS16025.
- H2O + 1,2-dioctadecanoyl-sn-glycerol 3-phosphate -> 1,2-Diacyl-sn-glycerol (dioctadecanoyl, n-C18:0) + phosphate in the cytosol. Phosphatidate phosphatase (n-C18:0) (EC 3.1.3.4), no gene assigned.
- 1,2-Diacyl-sn-glycerol (dioctadecanoyl, n-C18:0) + ATP -> ADP + H+ + 1,2-dioctadecanoyl-sn-glycerol 3-phosphate in the cytosol. diacylglycerol kinase (n-C18:0) (EC 2.7.1.107), encoded by SQE_RS14875.
- 1-octadecanoyl-sn-glycerol 3-phosphate + H2O -> Glycerol 3-phosphate + H+ + octadecanoate (n-C18:0) in the cytosol. Lysophospholipase L1 (2-acylglycerophosphotidate, n-C18:0) (EC 3.1.1.5), encoded by SQE_RS04700.
- Glycerol 3-phosphate + cis-octadec-11-enoyl-[acyl-carrier protein] (n-C18:1) -> 1-octadec-11-enoyl-sn-glycerol 3-phosphate + acyl carrier protein in the cytosol. glycerol-3-phosphate acyltransferase (C18:1) (EC 2.3.1.15), encoded by SQE_RS18455 and SQE_RS11455.
- 1-octadec-11-enoyl-sn-glycerol 3-phosphate + cis-octadec-11-enoyl-[acyl-carrier protein] (n-C18:1) -> acyl carrier protein + 1,2-dioctadec-11-enoyl-sn-glycerol 3-phosphate in the cytosol. 1-octadec-7-enoyl-sn-glycerol 3-phosphate O-acyltransferase (n-C18:1) (EC 2.3.1.51), encoded by SQE_RS16025.
- CTP + H+ + 1,2-dioctadec-11-enoyl-sn-glycerol 3-phosphate -> CDP-1,2-dioctadec-11-enoylglycerol + Diphosphate in the cytosol. CDP-diacylglycerol synthetase (n-C18:1) (EC 2.7.7.41), encoded by SQE_RS15275.
- CDP-1,2-dioctadec-11-enoylglycerol + Glycerol 3-phosphate -> CMP + H+ + Phosphatidylglycerophosphate (dioctadec-11-enoyl, n-C18:1) in the cytosol. Phosphatidylglycerol synthase (n-C18:1) (EC 2.7.8.5), encoded by SQE_RS18615.
- 1-octadec-11-enoyl-sn-glycerol 3-phosphate + H2O -> Glycerol 3-phosphate + H+ + octadecenoate (n-C18:1) in the cytosol. Lysophospholipase L1 (2-acylglycerophosphotidate, n-C18:1) (EC 3.1.1.5), encoded by SQE_RS04700.
- fa4coa,Anteiso-C15:0 CoA Anteisopentadecanoyl-CoA + Glycerol 3-phosphate + H+ -> 1-anteisopentadecanoyl-sn-glycerol 3-phosphate (12-methyl-tetradecanoyl, anteiso-C15) + CoA in the cytosol. anteisopentadecanoyl-glycerol-3-phosphate O-acyltransferase (EC 2.3.1.15), encoded by SQE_RS11455 and SQE_RS18455.
- 1-anteisopentadecanoyl-sn-glycerol 3-phosphate (12-methyl-tetradecanoyl, anteiso-C15) + fa4coa,Anteiso-C15:0 CoA Anteisopentadecanoyl-CoA -> CoA + H+ + 1,2-dianteisopentadecanoyl-sn-glycerol 3-phosphate (12-methyl-tetradecanoyl, anteiso-C15) in the cytosol. anteisopentadecanoyl-1-acylglycerol-3-phosphate O-acyltransferase (EC 2.3.1.51), encoded by SQE_RS16025.
- CTP + H+ + 1,2-dianteisopentadecanoyl-sn-glycerol 3-phosphate (12-methyl-tetradecanoyl, anteiso-C15) -> CDP-1,2-dianteisopentadecanoylglycerol (12-methyl-tetradecanoyl, anteiso-C15) + Diphosphate in the cytosol. anteisopentadecanoyl-phosphatidate cytidylyltransferase (EC 2.7.7.41), encoded by SQE_RS15275.
- CDP-1,2-dianteisopentadecanoylglycerol (12-methyl-tetradecanoyl, anteiso-C15) + Glycerol 3-phosphate -> CMP + H+ + Phosphatidylglycerophosphate (12-methyl-tetradecanoyl, anteiso-C15) in the cytosol. anteisopentadecanoyl-CDPdiacylglycerolsn-glycerol-3-phosphate 3-phosphatidyltransferase (EC 2.7.8.5), encoded by SQE_RS18615.
- fa12coa,Anteiso-C17:0 CoA Anteisoheptadecanoyl-CoA + Glycerol 3-phosphate -> 1-anteisoheptadecanoyl-sn-glycerol 3-phosphate (14-methyl-hexadecanoyl, anteiso-C17) + CoA in the cytosol. anteisoheptadecanoyl-glycerol-3-phosphate O-acyltransferase (EC 2.3.1.15), encoded by SQE_RS11455 and SQE_RS18455.
- 1-anteisoheptadecanoyl-sn-glycerol 3-phosphate (14-methyl-hexadecanoyl, anteiso-C17) + fa12coa,Anteiso-C17:0 CoA Anteisoheptadecanoyl-CoA -> CoA + 1,2-dianteisoheptadecanoyl-sn-glycerol 3-phosphate (14-methyl-hexadecanoyl, anteiso-C17) in the cytosol. anteisoheptadecanoyl-1-acylglycerol-3-phosphate O-acyltransferase (EC 2.3.1.51), encoded by SQE_RS16025.
- CTP + H+ + 1,2-dianteisoheptadecanoyl-sn-glycerol 3-phosphate (14-methyl-hexadecanoyl, anteiso-C17) -> CDP-1,2-dianteisoheptadecanoylglycerol (14-methyl-hexadecanoyl, anteiso-C17) + Diphosphate in the cytosol. anteisoheptadecanoyl-phosphatidate cytidylyltransferase (EC 2.7.7.41), encoded by SQE_RS15275.
- CDP-1,2-dianteisoheptadecanoylglycerol (14-methyl-hexadecanoyl, anteiso-C17) + Glycerol 3-phosphate -> CMP + H+ + Phosphatidylglycerophosphate (14-methyl-hexadecanoyl, anteiso-C17) in the cytosol. anteisoheptadecanoyl-CDPdiacylglycerolsn-glycerol-3-phosphate 3-phosphatidyltransferase (EC 2.7.8.5), encoded by SQE_RS18615.
- H2O + Phosphatidylglycerophosphate (14-methyl-hexadecanoyl, anteiso-C17) -> Phosphatidylglycerol (14-methyl-hexadecanoyl, anteiso-C17) + phosphate in the cytosol. anteisoheptadecanoyl-Phosphatidylglycerophosphate phosphohydrolase (EC 3.1.3.27), no gene assigned.
- CDP-1,2-dianteisoheptadecanoylglycerol (14-methyl-hexadecanoyl, anteiso-C17) + L-serine -> CMP + H+ + Phosphatidylserine (14-methyl-hexadecanoyl, anteiso-C17) in the cytosol. anteisoheptadecanoyl-CDPdiacylglycerol-serine O-phosphatidyltransferase (EC 2.7.8.8), no gene assigned.
- H+ + Phosphatidylserine (14-methyl-hexadecanoyl, anteiso-C17) -> CO2 + Phosphatidylethanolamine (14-methyl-hexadecanoyl, anteiso-C17) in the cytosol. anteisoheptadecanoyl-phosphatidylserine decarboxylase (EC 4.1.1.65), no gene assigned.
- H2O + 1,2-dianteisoheptadecanoyl-sn-glycerol 3-phosphate (14-methyl-hexadecanoyl, anteiso-C17) -> 1,2-Dianteisoheptadecanoyl-sn-glycerol + phosphate in the cytosol. anteisoheptadecanoyl-phosphatidic acid phosphatase (EC 3.1.3.4), no gene assigned.
- 1,2-Dianteisoheptadecanoyl-sn-glycerol + UDPglucose <-> H+ + Monoglucosyl-1,2 dianteisoheptadecanoylglycerol + UDP in the cytosol. anteisoheptadecanoyl-UDP-glucosyltransferase (monoglucosyl), no gene assigned.
- Monoglucosyl-1,2 dianteisoheptadecanoylglycerol + UDPglucose <-> Diglucosyl-1,2 dianteisoheptadecanoylglycerol + H+ + UDP in the cytosol. anteisoheptadecanoyl-UDP-glucosyltransferase (diglucosyl), no gene assigned.
- 1,2-Dianteisoheptadecanoyl-sn-glycerol + ATP -> ADP + H+ + 1,2-dianteisoheptadecanoyl-sn-glycerol 3-phosphate (14-methyl-hexadecanoyl, anteiso-C17) in the cytosol. anteisoheptadecanoyl-Diacylglycerol kinase (EC 2.7.1.107), encoded by SQE_RS14875.
- Glycerol 3-phosphate + H+ + fa1coa,Iso-C14:0 CoA Isotetradecanoyl-CoA -> 1-isotetradecanoyl-sn-glycerol 3-phosphate (12-methyl-tridecanoyl, iso-C14) + CoA in the cytosol. isotetradecanoyl-glycerol-3-phosphate O-acyltransferase (EC 2.3.1.15), encoded by SQE_RS18455 and SQE_RS11455.
- 1-isotetradecanoyl-sn-glycerol 3-phosphate (12-methyl-tridecanoyl, iso-C14) + fa1coa,Iso-C14:0 CoA Isotetradecanoyl-CoA -> CoA + H+ + 1,2-diisotetradecanoyl-sn-glycerol 3-phosphate (12-methyl-tridecanoyl, iso-C14) in the cytosol. isotetradecanoyl-1-acylglycerol-3-phosphate O-acyltransferase (EC 2.3.1.51), encoded by SQE_RS16025.
- CTP + H+ + 1,2-diisotetradecanoyl-sn-glycerol 3-phosphate (12-methyl-tridecanoyl, iso-C14) -> CDP-1,2-diisotetradecanoylglycerol (12-methyl-tridecanoyl, iso-C14) + Diphosphate in the cytosol. isotetradecanoyl-phosphatidate cytidylyltransferase (EC 2.7.7.41), encoded by SQE_RS15275.
- CDP-1,2-diisotetradecanoylglycerol (12-methyl-tridecanoyl, iso-C14) + Glycerol 3-phosphate -> CMP + H+ + Phosphatidylglycerophosphate (12-methyltridecanoyl, iso-C14) in the cytosol. isotetradecanoyl-CDPdiacylglycerolsn-glycerol-3-phosphate 3-phosphatidyltransferase (EC 2.7.8.5), encoded by SQE_RS18615.
- Glycerol 3-phosphate + H+ + fa3coa,Iso-C15:0 CoA Isopentadecanoyl-CoA -> 1-isopentadecanoyl-sn-glycerol 3-phosphate (13-methyl-tetradecanoyl, iso-C15) + CoA in the cytosol. isopentadecanoyl-glycerol-3-phosphate O-acyltransferase (EC 2.3.1.15), encoded by SQE_RS18455 and SQE_RS11455.
- 1-isopentadecanoyl-sn-glycerol 3-phosphate (13-methyl-tetradecanoyl, iso-C15) + fa3coa,Iso-C15:0 CoA Isopentadecanoyl-CoA -> CoA + H+ + 1,2-diisopentadecanoyl-sn-glycerol 3-phosphate (13-methyl-tetradecanoyl, iso-C15) in the cytosol. isopentadecanoyl-1-acylglycerol-3-phosphate O-acyltransferase (EC 2.3.1.51), encoded by SQE_RS16025.
- CTP + H+ + 1,2-diisopentadecanoyl-sn-glycerol 3-phosphate (13-methyl-tetradecanoyl, iso-C15) -> CDP-1,2-diisopentadecanoylglycerol (13-methyl-tetradecanoyl, iso-C15) + Diphosphate in the cytosol. isopentadecanoyl-phosphatidate cytidylyltransferase (EC 2.7.7.41), encoded by SQE_RS15275.
- CDP-1,2-diisopentadecanoylglycerol (13-methyl-tetradecanoyl, iso-C15) + Glycerol 3-phosphate -> CMP + H+ + Phosphatidylglycerophosphate (13-methyltetradecanoyl, iso-C15) in the cytosol. isopentadecanoyl-CDPdiacylglycerolsn-glycerol-3-phosphate 3-phosphatidyltransferase (EC 2.7.8.5), encoded by SQE_RS18615.
- Glycerol 3-phosphate + H+ + fa6coa,Iso-C16:0 CoA Isohexadecanoyl-CoA -> 1-isohexadecanoyl-sn-glycerol 3-phosphate (14-methyl-pentadecanoyl, iso-C16) + CoA in the cytosol. isohexadecanoyl-glycerol-3-phosphate O-acyltransferase (EC 2.3.1.15), encoded by SQE_RS18455 and SQE_RS11455.
- 1-isohexadecanoyl-sn-glycerol 3-phosphate (14-methyl-pentadecanoyl, iso-C16) + fa6coa,Iso-C16:0 CoA Isohexadecanoyl-CoA -> CoA + H+ + 1,2-diisohexadecanoyl-sn-glycerol 3-phosphate (14-methyl-pentadecanoyl, iso-C16) in the cytosol. isohexadecanoyl-1-acylglycerol-3-phosphate O-acyltransferase (EC 2.3.1.51), encoded by SQE_RS16025.
- CTP + H+ + 1,2-diisohexadecanoyl-sn-glycerol 3-phosphate (14-methyl-pentadecanoyl, iso-C16) -> CDP-1,2-diisohexadecanoylglycerol (14-methyl-pentadecanoyl, iso-C16) + Diphosphate in the cytosol. isohexadecanoyl-phosphatidate cytidylyltransferase (EC 2.7.7.41), encoded by SQE_RS15275.
- CDP-1,2-diisohexadecanoylglycerol (14-methyl-pentadecanoyl, iso-C16) + Glycerol 3-phosphate -> CMP + H+ + Phosphatidylglycerophosphate (14-methylpentadecanoyl, iso-C16) in the cytosol. isohexadecanoyl-CDPdiacylglycerolsn-glycerol-3-phosphate 3-phosphatidyltransferase (EC 2.7.8.5), encoded by SQE_RS18615.
- Glycerol 3-phosphate + fa11coa, Iso-C17:0 CoA Isoheptadecanoyl-CoA -> 1-isoheptadecanoyl-sn-glycerol 3-phosphate (15-methyl-hexadecanoyl, iso-C17) + CoA in the cytosol. isoheptadecanoyl-glycerol-3-phosphate O-acyltransferase (EC 2.3.1.15), encoded by SQE_RS11455 and SQE_RS18455.
- 1-isoheptadecanoyl-sn-glycerol 3-phosphate (15-methyl-hexadecanoyl, iso-C17) + fa11coa, Iso-C17:0 CoA Isoheptadecanoyl-CoA -> CoA + 1,2-diisoheptadecanoyl-sn-glycerol 3-phosphate (15-methyl-hexadecanoyl, iso-C17) in the cytosol. isoheptadecanoyl-1-acylglycerol-3-phosphate O-acyltransferase (EC 2.3.1.51), encoded by SQE_RS16025.
- CTP + H+ + 1,2-diisoheptadecanoyl-sn-glycerol 3-phosphate (15-methyl-hexadecanoyl, iso-C17) -> CDP-1,2-diisoheptadecanoylglycerol (15-methyl-hexadecanoyl, iso-C17) + Diphosphate in the cytosol. isoheptadecanoyl-phosphatidate cytidylyltransferase (EC 2.7.7.41), encoded by SQE_RS15275.
- CDP-1,2-diisoheptadecanoylglycerol (15-methyl-hexadecanoyl, iso-C17) + Glycerol 3-phosphate -> CMP + H+ + Phosphatidylglycerophosphate (15-methyl-hexadecanoyl, iso-C17) in the cytosol. isoheptadecanoyl-CDPdiacylglycerolsn-glycerol-3-phosphate 3-phosphatidyltransferase (EC 2.7.8.5), encoded by SQE_RS18615.
- H2O + Phosphatidylglycerophosphate (15-methyl-hexadecanoyl, iso-C17) -> Phosphatidylglycerol (15-methyl-hexadecanoyl, iso-C17) + phosphate in the cytosol. isoheptadecanoyl-Phosphatidylglycerophosphate phosphohydrolase (EC 3.1.3.27), no gene assigned.
- CDP-1,2-diisoheptadecanoylglycerol (15-methyl-hexadecanoyl, iso-C17) + L-serine -> CMP + H+ + Phosphatidylserine (15-methyl-hexadecanoyl, iso-C17) in the cytosol. isoheptadecanoyl-CDPdiacylglycerol-serine O-phosphatidyltransferase (EC 2.7.8.8), no gene assigned.
- H+ + Phosphatidylserine (15-methyl-hexadecanoyl, iso-C17) -> CO2 + Phosphatidylethanolamine (15-methyl-hexadecanoyl, iso-C17) in the cytosol. isoheptadecanoyl-phosphatidylserine decarboxylase (EC 4.1.1.65), no gene assigned.
- H2O + 1,2-diisoheptadecanoyl-sn-glycerol 3-phosphate (15-methyl-hexadecanoyl, iso-C17) -> 1,2-Diisoheptadecanoyl-sn-glycerol + phosphate in the cytosol. isoheptadecanoyl-phosphatidic acid phosphatase (EC 3.1.3.4), no gene assigned.
- 1,2-Diisoheptadecanoyl-sn-glycerol + ATP -> ADP + H+ + 1,2-diisoheptadecanoyl-sn-glycerol 3-phosphate (15-methyl-hexadecanoyl, iso-C17) in the cytosol. isoheptadecanoyl-Diacylglycerol kinase (EC 2.7.1.107), encoded by SQE_RS14875.
- CTP + Glycerol 3-phosphate + H+ -> CDPglycerol + Diphosphate in the cytosol. glycerol-3-phosphate cytidylyltransferase (EC 2.7.7.39), encoded by SQE_RS09210.
- Glycerol 3-phosphate + NAD+ <-> Dihydroxyacetone phosphate + H+ + NADH in the cytosol. Glycerol-3-Phosphate Dehydrogenase (NAD) (EC 1.1.1.94), encoded by SQE_RS11955.
- Dihydroxyacetone phosphate + H2O -> glycerone + phosphate in the cytosol. Alkaline Phosphatase (EC 3.1.3.1), encoded by SQE_RS17795.
- Glycerol 3-phosphate + NADP+ -> Dihydroxyacetone phosphate + H+ + NADPH in the cytosol. glycerol-3-phosphate dehydrogenase (NADP) (EC 1.1.1.94), encoded by SQE_RS11955.
- Glycerol 3-phosphate + O2 -> Dihydroxyacetone phosphate + Hydrogen peroxide in the cytosol. glycerol 3 phosphate oxidase (EC 1.1.3.21), encoded by SQE_RS12800.
- CDP-1,2-dioctadecanoylglycerol + L-serine -> CMP + H+ + phosphatidylserine (dioctadecanoyl, n-C18:0) in the cytosol. Phosphatidylserine syntase (n-C18:0) (EC 2.7.8.8), no gene assigned.
- H+ + phosphatidylserine (dioctadecanoyl, n-C18:0) -> CO2 + phosphatidylethanolamine (dioctadecanoyl, n-C18:0) in the cytosol. Phosphatidylserine decarboxylase (n-C18:0) (EC 4.1.1.65), no gene assigned.
- 1,2-Diacyl-sn-glycerol (didodecanoyl, n-C12:0) + ATP -> ADP + H+ + 1,2-didodecanoyl-sn-glycerol 3-phosphate in the cytosol. diacylglycerol kinase (n-C12:0) (EC 2.7.1.107), encoded by SQE_RS14875.
- 1,2-Diacyl-sn-glycerol (ditetradecanoyl, n-C14:0) + ATP -> ADP + H+ + 1,2-ditetradecanoyl-sn-glycerol 3-phosphate in the cytosol. diacylglycerol kinase (n-C14:0) (EC 2.7.1.107), encoded by SQE_RS14875.
- 1,2-Diacyl-sn-glycerol (ditetradec-7-enoyl, n-C14:1) + ATP -> ADP + H+ + 1,2-ditetradec-7-enoyl-sn-glycerol 3-phosphate in the cytosol. diacylglycerol kinase (n-C14:1) (EC 2.7.1.107), encoded by SQE_RS14875.
- 1,2-Diacyl-sn-glycerol (dihexadecanoyl, n-C16:0) + ATP -> ADP + H+ + 1,2-dihexadecanoyl-sn-glycerol 3-phosphate in the cytosol. diacylglycerol kinase (n-C16:0) (EC 2.7.1.107), encoded by SQE_RS14875.
- 1,2-Diacyl-sn-glycerol (dihexadec-9-enoyl, n-C16:1) + ATP -> ADP + H+ + 1,2-dihexadec-9-enoyl-sn-glycerol 3-phosphate in the cytosol. diacylglycerol kinase (n-C16:1) (EC 2.7.1.107), encoded by SQE_RS14875.
- 1,2-Diacyl-sn-glycerol (dioctadec-11-enoyl, n-C18:1) + ATP -> ADP + H+ + 1,2-dioctadec-11-enoyl-sn-glycerol 3-phosphate in the cytosol. diacylglycerol kinase (n-C18:1) (EC 2.7.1.107), encoded by SQE_RS14875.
- sn-Glycero-3-phosphocholine + H2O -> Choline + Glycerol 3-phosphate + H+ in the cytosol. Glycerophosphodiester Phosphodiesterase (Glycerophosphocholine) (EC 3.1.4.2, 3.1.4.46), encoded by SQE_RS07250 or SQE_RS13955 or SQE_RS12690.
- 1,2-Dianteisopentadecanoyl-sn-glycerol + ATP -> ADP + H+ + 1,2-dianteisopentadecanoyl-sn-glycerol 3-phosphate (12-methyl-tetradecanoyl, anteiso-C15) in the cytosol. anteisopentadecanoyl-Diacylglycerol kinase (EC 2.7.1.107), encoded by SQE_RS14875.
- 1,2-Diisohexadecanoyl-sn-glycerol + ATP -> ADP + H+ + 1,2-diisohexadecanoyl-sn-glycerol 3-phosphate (14-methyl-pentadecanoyl, iso-C16) in the cytosol. isohexadecanoyl-Diacylglycerol kinase (EC 2.7.1.107), encoded by SQE_RS14875.
- 1,2-Diisopentadecanoyl-sn-glycerol + ATP -> ADP + H+ + 1,2-diisopentadecanoyl-sn-glycerol 3-phosphate (13-methyl-tetradecanoyl, iso-C15) in the cytosol. isopentadecanoyl-Diacylglycerol kinase (EC 2.7.1.107), encoded by SQE_RS14875.
- 1,2-Diisotetradecanoyl-sn-glycerol + ATP -> ADP + H+ + 1,2-diisotetradecanoyl-sn-glycerol 3-phosphate (12-methyl-tridecanoyl, iso-C14) in the cytosol. isotetradecanoyl-Diacylglycerol kinase (EC 2.7.1.107), encoded by SQE_RS14875.
- 1-Acyl-sn-glycero-3-phosphoethanolamine (n-C12:0) + H2O -> laurate + sn-Glycero-3-phosphoethanolamine + H+ in the cytosol. Lysophospholipase L1 (2-acylglycerophosphoethanolamine, n-C12:0) (EC 3.1.1.5), encoded by SQE_RS04700.
- sn-Glycero-3-phosphoethanolamine + H2O -> Ethanolamine + Glycerol 3-phosphate + H+ in the cytosol. Glycerophosphodiester phosphodiesterase (Glycerophosphoethanolamine) (EC 3.1.4.46), encoded by SQE_RS12690 or SQE_RS13955 or SQE_RS07250.
- 1-Acyl-sn-glycero-3-phosphoethanolamine (n-C14:0) + H2O -> sn-Glycero-3-phosphoethanolamine + H+ + tetradecanoate (n-C14:0) in the cytosol. Lysophospholipase L1 (2-acylglycerophosphoethanolamine, n-C14:0) (EC 3.1.1.5), encoded by SQE_RS04700.
- 1-Acyl-sn-glycero-3-phosphoethanolamine (n-C14:1) + H2O -> sn-Glycero-3-phosphoethanolamine + H+ + tetradecenoate (n-C14:1) in the cytosol. Lysophospholipase L1 (2-acylglycerophosphoethanolamine, n-C14:1) (EC 3.1.1.5), encoded by SQE_RS04700.
- 1-Acyl-sn-glycero-3-phosphoethanolamine (n-C16:0) + H2O -> sn-Glycero-3-phosphoethanolamine + H+ + Hexadecanoate (n-C16:0) in the cytosol. Lysophospholipase L1 (2-acylglycerophosphoethanolamine, n-C16:0) (EC 3.1.1.5), encoded by SQE_RS04700.
- 1-Acyl-sn-glycero-3-phosphoethanolamine (n-C16:1) + H2O -> sn-Glycero-3-phosphoethanolamine + H+ + Hexadecenoate (n-C16:1) in the cytosol. Lysophospholipase L1 (2-acylglycerophosphoethanolamine, n-C16:1) (EC 3.1.1.5), encoded by SQE_RS04700.
- 1-Acyl-sn-glycero-3-phosphoethanolamine (n-C18:0) + H2O -> sn-Glycero-3-phosphoethanolamine + H+ + octadecanoate (n-C18:0) in the cytosol. Lysophospholipase L1 (2-acylglycerophosphoethanolamine, n-C18:0) (EC 3.1.1.5), encoded by SQE_RS04700.
- 1-Acyl-sn-glycero-3-phosphoethanolamine (n-C18:1) + H2O -> sn-Glycero-3-phosphoethanolamine + H+ + octadecenoate (n-C18:1) in the cytosol. Lysophospholipase L1 (2-acylglycerophosphoethanolamine, n-C18:1) (EC 3.1.1.5), encoded by SQE_RS04700.
- 1-Acyl-sn-glycero-3-phosphoglycerol (n-C12:0) + H2O -> laurate + Glycerophosphoglycerol + H+ in the cytosol. Lysophospholipase L1 (2-acylglycerophosphoglycerol, n-C12:0) (EC 3.1.1.5), encoded by SQE_RS04700.
- Glycerophosphoglycerol + H2O -> Glycerol 3-phosphate + Glycerol + H+ in the cytosol. Glycerophosphodiester phosphodiesterase (Glycerophosphoglycerol) (EC 3.1.4.46), encoded by SQE_RS07250 or SQE_RS13955 or SQE_RS12690.
- 1-Acyl-sn-glycero-3-phosphoglycerol (n-C14:0) + H2O -> Glycerophosphoglycerol + H+ + tetradecanoate (n-C14:0) in the cytosol. Lysophospholipase L1 (2-acylglycerophosphoglycerol, n-C14:0) (EC 3.1.1.5), encoded by SQE_RS04700.
- 1-Acyl-sn-glycero-3-phosphoglycerol (n-C14:1) + H2O -> Glycerophosphoglycerol + H+ + tetradecenoate (n-C14:1) in the cytosol. Lysophospholipase L1 (2-acylglycerophosphoglycerol, n-C14:1) (EC 3.1.1.5), encoded by SQE_RS04700.
- 1-Acyl-sn-glycero-3-phosphoglycerol (n-C16:0) + H2O -> Glycerophosphoglycerol + H+ + Hexadecanoate (n-C16:0) in the cytosol. Lysophospholipase L1 (2-acylglycerophosphoglycerol, n-C16:0) (EC 3.1.1.5), encoded by SQE_RS04700.
- 1-Acyl-sn-glycero-3-phosphoglycerol (n-C16:1) + H2O -> Glycerophosphoglycerol + H+ + Hexadecenoate (n-C16:1) in the cytosol. Lysophospholipase L1 (2-acylglycerophosphoglycerol, n-C16:1) (EC 3.1.1.5), encoded by SQE_RS04700.
- 1-Acyl-sn-glycero-3-phosphoglycerol (n-C18:0) + H2O -> Glycerophosphoglycerol + H+ + octadecanoate (n-C18:0) in the cytosol. Lysophospholipase L1 (2-acylglycerophosphoglycerol, n-C18:0) (EC 3.1.1.5), encoded by SQE_RS04700.
- 1-Acyl-sn-glycero-3-phosphoglycerol (n-C18:1) + H2O -> Glycerophosphoglycerol + H+ + octadecenoate (n-C18:1) in the cytosol. Lysophospholipase L1 (2-acylglycerophosphoglycerol, n-C18:1) (EC 3.1.1.5), encoded by SQE_RS04700.
- 2-dodecanoyl-sn-glycerol 3-phosphate + H2O -> laurate + Glycerol 3-phosphate + 2 H+ in the cytosol. Lysophospholipase L2 (2-acylglycerophosphotidate, n-C12:0) (EC 3.1.1.5), encoded by SQE_RS04700.
- 2-tetradecanoyl-sn-glycerol 3-phosphate + H2O -> Glycerol 3-phosphate + 2 H+ + tetradecanoate (n-C14:0) in the cytosol. Lysophospholipase L2 (2-acylglycerophosphotidate, n-C14:0) (EC 3.1.1.5), encoded by SQE_RS04700.
- 2-tetradec-7-enoyl-sn-glycerol 3-phosphate + H2O -> Glycerol 3-phosphate + 2 H+ + tetradecenoate (n-C14:1) in the cytosol. Lysophospholipase L2 (2-acylglycerophosphotidate, n-C14:1) (EC 3.1.1.5), encoded by SQE_RS04700.
- 2-hexadecanoyl-sn-glycerol 3-phosphate + H2O -> Glycerol 3-phosphate + 2 H+ + Hexadecanoate (n-C16:0) in the cytosol. Lysophospholipase L2 (2-acylglycerophosphotidate, n-C16:0) (EC 3.1.1.5), encoded by SQE_RS04700.
- 2-hexadec-9-enoyl-sn-glycerol 3-phosphate + H2O -> Glycerol 3-phosphate + 2 H+ + Hexadecenoate (n-C16:1) in the cytosol. Lysophospholipase L2 (2-acylglycerophosphotidate, n-C16:1) (EC 3.1.1.5), encoded by SQE_RS04700.
- 2-octadecanoyl-sn-glycerol 3-phosphate + H2O -> Glycerol 3-phosphate + 2 H+ + octadecanoate (n-C18:0) in the cytosol. Lysophospholipase L2 (2-acylglycerophosphotidate, n-C18:0) (EC 3.1.1.5), encoded by SQE_RS04700.
- 2-octadec-11-enoyl-sn-glycerol 3-phosphate + H2O -> Glycerol 3-phosphate + 2 H+ + octadecenoate (n-C18:1) in the cytosol. Lysophospholipase L2 (2-acylglycerophosphotidate, n-C18:1) (EC 3.1.1.5), encoded by SQE_RS04700.
- 2-Acyl-sn-glycero-3-phosphoethanolamine (n-C12:0) + H2O -> laurate + sn-Glycero-3-phosphoethanolamine + H+ in the cytosol. Lysophospholipase L2 (2-acylglycerophosphoethanolamine, n-C12:0) (EC 3.1.1.5), encoded by SQE_RS04700.
- 2-Acyl-sn-glycero-3-phosphoethanolamine (n-C14:0) + H2O -> sn-Glycero-3-phosphoethanolamine + H+ + tetradecanoate (n-C14:0) in the cytosol. Lysophospholipase L2 (2-acylglycerophosphoethanolamine, n-C14:0) (EC 3.1.1.5), encoded by SQE_RS04700.
- 2-Acyl-sn-glycero-3-phosphoethanolamine (n-C14:1) + H2O -> sn-Glycero-3-phosphoethanolamine + H+ + tetradecenoate (n-C14:1) in the cytosol. Lysophospholipase L2 (2-acylglycerophosphoethanolamine, n-C14:1) (EC 3.1.1.5), encoded by SQE_RS04700.
- 2-Acyl-sn-glycero-3-phosphoethanolamine (n-C16:0) + H2O -> sn-Glycero-3-phosphoethanolamine + H+ + Hexadecanoate (n-C16:0) in the cytosol. Lysophospholipase L2 (2-acylglycerophosphoethanolamine, n-C16:0) (EC 3.1.1.5), encoded by SQE_RS04700.
- 2-Acyl-sn-glycero-3-phosphoethanolamine (n-C16:1) + H2O -> sn-Glycero-3-phosphoethanolamine + H+ + Hexadecenoate (n-C16:1) in the cytosol. Lysophospholipase L2 (2-acylglycerophosphoethanolamine, n-C16:1) (EC 3.1.1.5), encoded by SQE_RS04700.
- 2-Acyl-sn-glycero-3-phosphoethanolamine (n-C18:0) + H2O -> sn-Glycero-3-phosphoethanolamine + H+ + octadecanoate (n-C18:0) in the cytosol. Lysophospholipase L2 (2-acylglycerophosphoethanolamine, n-C18:0) (EC 3.1.1.5), encoded by SQE_RS04700.
- 2-Acyl-sn-glycero-3-phosphoethanolamine (n-C18:1) + H2O -> sn-Glycero-3-phosphoethanolamine + H+ + octadecenoate (n-C18:1) in the cytosol. Lysophospholipase L2 (2-acylglycerophosphoethanolamine, n-C18:1) (EC 3.1.1.5), encoded by SQE_RS04700.
- 2-Acyl-sn-glycero-3-phosphoglycerol (n-C12:0) + H2O -> laurate + Glycerophosphoglycerol + H+ in the cytosol. Lysophospholipase L2 (2-acylglycerophosphoglycerol, n-C12:0) (EC 3.1.1.5), encoded by SQE_RS04700.
- 2-Acyl-sn-glycero-3-phosphoglycerol (n-C14:0) + H2O -> Glycerophosphoglycerol + H+ + tetradecanoate (n-C14:0) in the cytosol. Lysophospholipase L2 (2-acylglycerophosphoglycerol, n-C14:0) (EC 3.1.1.5), encoded by SQE_RS04700.
- 2-Acyl-sn-glycero-3-phosphoglycerol (n-C14:1) + H2O -> Glycerophosphoglycerol + H+ + tetradecenoate (n-C14:1) in the cytosol. Lysophospholipase L2 (2-acylglycerophosphoglycerol, n-C14:1) (EC 3.1.1.5), encoded by SQE_RS04700.
- 2-Acyl-sn-glycero-3-phosphoglycerol (n-C16:0) + H2O -> Glycerophosphoglycerol + H+ + Hexadecanoate (n-C16:0) in the cytosol. Lysophospholipase L2 (2-acylglycerophosphoglycerol, n-C16:0) (EC 3.1.1.5), encoded by SQE_RS04700.
- 2-Acyl-sn-glycero-3-phosphoglycerol (n-C16:1) + H2O -> Glycerophosphoglycerol + H+ + Hexadecenoate (n-C16:1) in the cytosol. Lysophospholipase L2 (2-acylglycerophosphoglycerol, n-C16:1) (EC 3.1.1.5), encoded by SQE_RS04700.
- 2-Acyl-sn-glycero-3-phosphoglycerol (n-C18:0) + H2O -> Glycerophosphoglycerol + H+ + octadecanoate (n-C18:0) in the cytosol. Lysophospholipase L2 (2-acylglycerophosphoglycerol, n-C18:0) (EC 3.1.1.5), encoded by SQE_RS04700.
- 2-Acyl-sn-glycero-3-phosphoglycerol (n-C18:1) + H2O -> Glycerophosphoglycerol + H+ + octadecenoate (n-C18:1) in the cytosol. Lysophospholipase L2 (2-acylglycerophosphoglycerol, n-C18:1) (EC 3.1.1.5), encoded by SQE_RS04700.